Lysine metabolism in Saccharomyces cerevisiae S288C
Subsystem of The Consensus Genome-Scale Metabolic Model of Yeast (hongzhonglu/digital_cell_course), a genome-scale metabolic model of Saccharomyces cerevisiae S288C. It holds 8 reactions and 13 genes.

1. 2-aminoadipate transaminase, EC 2.6.1.39, 2.6.1.57, 2.6.1.7
   2-oxoadipic acid + L-glutamate <=> 2-oxoglutarate + L-2-aminoadipate  (cytoplasm)
   Genes: YER152C or ARO8 or BNA3
   Evidence: PMID 10714900, 19342587

2. L-aminoadipate-semialdehyde dehydrogenase (NADPH), EC 1.2.1.31, 1.2.1.95, 2.7.8.7
   ATP + H+ + L-2-aminoadipate + NADPH => AMP + diphosphate + L-allysine + NADP(+)  (cytoplasm)
   Genes: LYS2 and LYS5
   Evidence: PMID 3928261

3. saccharopine dehydrogenase (NADP, L-glutamate forming), EC 1.5.1.10
   H+ + L-allysine + L-glutamate + NADPH => H2O + L-saccharopine + NADP(+)  (cytoplasm)
   Genes: LYS9
   Evidence: PMID 3123231

4. saccharopine dehydrogenase (NAD, L-lysine forming), EC 1.5.1.7
   H2O + L-saccharopine + NAD => 2-oxoglutarate + H+ + L-lysine + NADH  (cytoplasm)
   Genes: LYS1
   Evidence: PMID 3928261

5. 2-methylcitrate dehydratase, EC 4.2.1.36
   homocitrate <=> but-1-ene-1,2,4-tricarboxylic acid + H2O  (mitochondrion)
   Genes: LYS4
   Evidence: PMID 5908136
   Note: MetaNetX ID curated (PR #220)

6. homoacontinate hydratase, EC 4.2.1.36
   but-1-ene-1,2,4-tricarboxylic acid + H2O <=> homoisocitrate  (mitochondrion)
   Genes: ACO2 or LYS4
   Evidence: PMID 2507177

7. homoisocitrate dehydrogenase, EC 1.1.1.87
   homoisocitrate + NAD => 2-oxoadipic acid + CO2 + NADH  (mitochondrion)
   Genes: LYS12
   Evidence: PMID 10714900
   Note: model.S(606,430) curated (PR #222)

8. S-Adenosyl-L-methionine:histone-L-lysine N6-methyltransferase, EC 2.1.1.43
   S-adenosyl-L-methionine + L-lysine-[histone] <=> H+ + S-adenosyl-L-homocysteine + N6-methyl-L-lysine-[histone]  (nucleus)
   Genes: SET1 or DOT1 or SET2
   Note: added after new annotation (PR #142)

Genes: YER152C, ARO8, BNA3, LYS4, ACO2, LYS12, LYS2, LYS5, LYS1, LYS9, SET1, DOT1, SET2